Sulfur cycle - Nocardioides mesophilus
KEGG pathway nmes01320
Organism: Nocardioides mesophilus (Prokaryotes > Bacteria > Actinomycetota > Nocardioides)
Genes are placed on KEGG's reference pathway by orthology. The organism may not use every step.
Class: Pathway map

## Assimilatory sulfate reduction, sulfate => H2S (module M00176, partly present)
1) Sulfate => Adenylyl sulfate. ATP + Sulfate <=> Diphosphate + Adenylyl sulfate (R00529, EC 2.7.7.4). Catalysed by sulfate adenylyltransferase subunit 1: H9L09_06245; sulfate adenylyltransferase subunit 2: cysD (H9L09_06240); sulfate adenylyltransferase: cysC (H9L09_06080).
2) Adenylyl sulfate => 3'-Phosphoadenylyl sulfate. Reaction R00509. No gene is listed for this step.
3) 3'-Phosphoadenylyl sulfate => Sulfite. Thioredoxin + 3'-Phosphoadenylyl sulfate <=> Thioredoxin disulfide + Sulfite + Adenosine 3',5'-bisphosphate (R02021, EC 1.8.4.8). Catalysed by phosphoadenosine phosphosulfate reductase: H9L09_18615.
4) Sulfite => Hydrogen sulfide. Hydrogen sulfide + 6 Oxidized ferredoxin + 3 H2O <=> Sulfite + 6 Reduced ferredoxin + 6 H+ (R00859, EC 1.8.7.1). Catalysed by sulfite reductase (ferredoxin): H9L09_18625.

## Further reactions
* Hydrogen sulfide => L-Cysteine. O-Acetyl-L-serine + Hydrogen sulfide <=> L-Cysteine + Acetate (R00897, EC 2.5.1.47). Catalysed by cysteine synthase: H9L09_11535.

## Other genes on the map
* H9L09_13130: hypothetical protein [K16937; EC 1.8.5.2]
